One subsystem of AGORA 1.03 Clostridium asparagiforme DSM 15981, a genome-scale metabolic model of Clostridium asparagiforme DSM 15981: 3 reactions and 2 genes.

1. prephenate dehydrogenase, EC 1.3.1.12
   NAD+ + Prephenate -> 3-(4-hydroxyphenyl)pyruvate + CO2 + NADH  (cytosol)
   Genes: 518636.5.peg.4288

2. Tyrosine Transaminase, EC 2.6.1.1, 2.6.1.5, 2.6.1.57
   2-Oxoglutarate + L-tyrosine <-> 3-(4-hydroxyphenyl)pyruvate + L-glutamate(1-)  (cytosol)
   Genes: 518636.5.peg.5004

3. PrephenateNADP+ oxidoreductase(decarboxylating), EC 1.3.1.13
   NADP+ + Prephenate -> 3-(4-hydroxyphenyl)pyruvate + CO2 + NADPH  (cytosol)
   Genes: 518636.5.peg.4288

Genes: 518636.5.peg.4288, 518636.5.peg.5004

Subsystem: Tyrosine metabolism